Oxidative Phosphorylation in Saccharomyces cerevisiae S288C
Subsystem of AL3-h (cdanielmachado/yeast_36_strains), a genome-scale metabolic model of Saccharomyces cerevisiae S288C. It holds 13 reactions and 73 genes.
The model file names no subsystems; reactions are grouped by the subsystem or pathway that their identifiers have in BiGG, VMH, KEGG or MetaCyc, so a group may be only a fragment of its pathway.

reaction | equation | compartment | EC | gene rule | PMID
ATPS3g: ATP synthase  Golgi Apparatus | ADP [golgi apparatus] + 3 H+ [cytosol] + Phosphate [golgi apparatus] → ATP [golgi apparatus] + H2O [golgi apparatus] + 2 H+ [golgi apparatus] | several | 3.6.3.14 | VMA11 and STV1 and VMA5 and VMA16 and VMA8 and VMA1 and VMA2 and VMA3 and VMA7 and VMA10 and VMA6 and VMA4 and VMA13 | -
ATPS3m: ATP synthase  mitochondrial | ADP [mitochondria] + 3 H+ [cytosol] + Phosphate [mitochondria] → ATP [mitochondria] + H2O [mitochondria] + 2 H+ [mitochondria] | several | 3.6.3.14 | (ATP4 and ATP14 and ATP2 and ATP5 and ATP16 and ATP1 and ATP6 and ATP8 and OLI1 and ATP3 and INH1 and ATP17 and ATP7 and ATP18 and ATP15) or (ATP15 and ATP19 and ATP14 and ATP2 and TIM11 and INH1 and ATP3 and OLI1 and ATP8 and ATP6 and ATP1 and ATP16 and ATP5 and ATP17 and ATP7 and ATP18 and ATP4 and ATP20) | -
ATPS3v: ATP synthase  vacuole | ADP [vacuole] + 3 H+ [cytosol] + Phosphate [vacuole] → ATP [vacuole] + H2O [vacuole] + 2 H+ [vacuole] | several | 3.6.3.14 | VMA11 and VPH1 and VMA5 and VMA16 and VMA8 and VMA1 and VMA2 and VMA3 and VMA7 and VMA10 and VMA6 and VMA4 and VMA13 | -
FDNG: Formate  dehydrogenase  cytosolicmitochondrial | Formate [cytosol] + H+ [cytosol] + Ubiquinone 6 [mitochondria] → CO2 [cytosol] + Ubiquinol 6 [mitochondria] | several | 1.2.2.1 | - | -
FRDm: Fumarate reductase | FADH2 + Fumarate → FAD + Succinate | mitochondria | 1.3.5.1 | OSM1 | -
NADH2_u6cm: NADH dehydrogenase  cytosolicmitochondrial | H+ [cytosol] + NADH [cytosol] + Ubiquinone 6 [mitochondria] → NAD+ [cytosol] + Ubiquinol 6 [mitochondria] | several | 1.6.99.3 | NDE1 or NDE2 | -
NADH2_u6m: NADH dehydrogenase  mitochondrial | H+ + NADH + Ubiquinone 6 → NAD+ + Ubiquinol 6 | mitochondria | 1.6.99.3 | NDI1 or ACP1 | -
PPAm: Inorganic diphosphatase | H2O + Diphosphate → H+ + 2 Phosphate | mitochondria | 3.6.1.1 | PPA2 | -
SUCD3_u6m: Succinate dehydrogenase  ubiquinone 6   mitochondrial | FADH2 + Ubiquinone 6 ⇌ FAD + Ubiquinol 6 | mitochondria | 1.3.5.1 | (SDH2 and SDH4 and SDH1 and SHH3) or (SDH1 and SDH4 and SDH3 and SDH2) or (SDH2 and SDH3 and SDH1 and SHH4) or (SDH3 and SDH4 and SDH9 and SDH2) | -
TRDR: Thioredoxin reductase (NADPH) | H+ + NADPH + Oxidized thioredoxin → NADP+ + Reduced thioredoxin | cytosol | 1.6.4.5, 1.8.1.9 | TRX1 or (TRR1 and TRR1) or (TRR1 and TRX2) | -
CCP2m: Cytochrome c peroxidase  mitochondrial | 2 Ferrocytochrome c C42H53FeN8O6S2 + Hydrogen peroxide → 2 Ferricytochrome c C42H52FeN8O6S2 + 2 H2O | mitochondria | - | (CCP1 and CYC1) or (CCP1 and CYC7) | -
CYOR_u6m: Ubiquinol 6 cytochrome c reductase | 2 Ferricytochrome c C42H52FeN8O6S2 [mitochondria] + 1.5 H+ [mitochondria] + Ubiquinol 6 [mitochondria] → 2 Ferrocytochrome c C42H53FeN8O6S2 [mitochondria] + 1.5 H+ [cytosol] + Ubiquinone 6 [mitochondria] | several | - | (QCR2 and QCR8 and QCR9 and RIP1 and COR1 and COB and QCR7 and QCR6 and QCR10 and CYT1 and CYC7) or (QCR2 and QCR8 and QCR9 and RIP1 and COR1 and COB and QCR7 and QCR6 and QCR10 and CYT1 and CYC1) | -
CYOOm: Cytochrome c oxidase  mitochondrial | 4 Ferrocytochrome c C42H53FeN8O6S2 [mitochondria] + 6 H+ [mitochondria] + O2 [mitochondria] → 4 Ferricytochrome c C42H52FeN8O6S2 [mitochondria] + 2 H2O [mitochondria] + 6 H+ [cytosol] | several | - | (COX7 and COX12 and COX6 and COX4 and COX3 and COX1 and COX2 and COX9 and COX13 and COX5B and COX8 and CYC1) or (COX5A and COX8 and COX6 and COX4 and COX3 and COX1 and COX2 and COX9 and COX13 and COX12 and COX7 and CYC7) or (COX5A and COX8 and COX6 and COX4 and COX3 and COX1 and COX2 and COX9 and COX13 and COX12 and COX7 and CYC1) or (COX7 and COX12 and COX6 and COX4 and COX3 and COX1 and COX2 and COX9 and COX13 and COX5B and COX8 and CYC7) | -

Genes: VMA11, STV1, VMA5, VMA16, VMA8, VMA1, VMA2, VMA3, VMA7, VMA10, VMA6, VMA4, VMA13, ATP4, ATP14, ATP2, ATP5, ATP16, ATP1, ATP6, ATP8, OLI1, ATP3, INH1, ATP17, ATP7, ATP18, ATP15, ATP19, TIM11, ATP20, VPH1, CCP1, CYC1, CYC7, COX7, COX12, COX6, COX4, COX3, COX1, COX2, COX9, COX13, COX5B, COX8, COX5A, QCR2, QCR8, QCR9, RIP1, COR1, COB, QCR7, QCR6, QCR10, CYT1, OSM1, NDE1, NDE2, NDI1, ACP1, PPA2, SDH2, SDH4, SDH1, SHH3, SDH3, SHH4, SDH9, TRX1, TRR1, TRX2